acyl-[acyl-carrier protein] thioesterase pathway in an organism or community that the file does not name
Subsystem of MAG4 (Sahak212/metabolic_models), a genome-scale metabolic model of an organism or community that the file does not name. It holds 6 reactions and 2 genes.

reaction | equation | compartment | EC | gene rule | PMID
rxn06556_c0: Dodecanoyl-[acyl-carrier-protein] hydrolase | H2O + Dodecanoyl-ACP => H+ + ACP + ddca | cytosol | 3.1.2.21 | contig_2_277921_275834 or contig_4_418938_416581 | -
rxn08433_c0: fatty-acyl-ACP hydrolase | H2O + Decanoyl-ACP => H+ + ACP + Decanoate | cytosol | 3.1.2.14 | - | -
rxn08434_c0: fatty-acyl-ACP hydrolase | H2O + Myristoyl-ACP => H+ + ACP + Myristic acid | cytosol | 3.1.2.14 | - | -
rxn08438_c0: fatty-acyl-ACP hydrolase | H2O + Octanoyl-ACP => H+ + ACP + octanoate | cytosol | 3.1.2.14 | - | -
rxn09456_c0: fatty-acyl-ACP hydrolase | H2O + Octadecanoyl-ACP => H+ + ACP + ocdca | cytosol | 3.1.2.14 | - | -
rxn34724_c0: RXN-9548 | H2O + Stearoyl-[acyl-carrier protein] => H+ + ACP + ocdca | cytosol | 3.1.2.14 | - | -

Genes: contig_2_277921_275834, contig_4_418938_416581